One subsystem of 291645.0 (lanl/friendlyNets), a genome-scale metabolic model of Bacteroides nordii: 7 reactions and 16 genes.
The model file names no subsystems; reactions are grouped by the subsystem or pathway that their identifiers have in BiGG, VMH, KEGG or MetaCyc, so a group may be only a fragment of its pathway.

reaction | equation | compartment | EC | gene rule | PMID
dTTP:alpha-D-glucose-1-phosphate thymidylyltransferase | Glucose-1-phosphate + TTP -> PPi + dTDPglucose | cytosol | 2.7.7.24 | WP_234130459.1 or WP_002562467.1 or WP_234130181.1 or WP_234129871.1 | -
dTDPglucose 4,6-hydro-lyase | dTDPglucose -> H2O + dTDP-4-oxo-6-deoxy-D-glucose | cytosol | 4.2.1.46 | WP_122200596.1 or rfbB [WP_002562466.1] | -
dTDP-4-dehydro-6-deoxy-D-glucose 3,5-epimerase | dTDP-4-oxo-6-deoxy-D-glucose <-> dTDP-4-oxo-L-rhamnose | cytosol | 5.1.3.13 | WP_234130182.1 or WP_234129853.1 or WP_195659917.1 | -
dTDP-6-deoxy-L-mannose:NADP+ 4-oxidoreductase | dTDP-rhamnose + NADP <-> NADPH + H+ + dTDP-4-oxo-L-rhamnose | cytosol | 1.1.1.133 | WP_234130183.1 or WP_002560375.1 or WP_002561071.1 or WP_195660817.1 | -
ATP:D-glucose 6-phosphotransferase | ATP + D-Glucose -> ADP + H+ + D-glucose-6-phosphate | cytosol | 2.7.1.1, 2.7.1.2 | WP_195661205.1 | -
1D-myo-inositol-3-phosphate lyase (isomerizing) | D-glucose-6-phosphate <-> Inositol 3-phosphate | cytosol | 5.5.1.4 | WP_002561398.1 | -
1D-myo-Inositol 3-phosphate phosphohydrolase | Inositol 3-phosphate + H2O -> Phosphate + L-Inositol | cytosol | 3.1.3.25 | WP_195448932.1 | -

Subsystem: Streptomycin biosynthesis